De Novo Triacylglycerol Biosynthesis TG(20:0/13:0/10:0) (SMP0104559, PW105600)

Organism: Rattus norvegicus
Category: Metabolic

Summary:
A triglyceride (TG, triacylglycerol, TAG, or triacylglyceride) is an ester derived from glycerol and three fatty acids. Triglycerides are the main constituents of body fat in humans and other animals, as well as vegetable fat. They are also present in the blood to enable the bidirectional transference of adipose fat and blood glucose from the liver, and are a major component of human skin oils (Wikipedia). De novo biosynthesis of triglycerides is also known as the phosphatidic acid pathway, and it is mainly associated with the liver and adipose tissue. All membrane-localized enzymes are coloured dark green in the image. First, dihydroxyacetone phosphate (or glycerone phosphate) from glycolysis is used by the cytosolic enzyme glycerol-3-phosphate dehydrogenase [NAD(+)] to synthesize sn-glycerol 3-phosphate. Second, the mitochondrial outer membrane enzyme glycerol-3-phosphate acyltransferase esterifies an acyl-group to the sn-1 position of sn-glycerol 3-phosphate to form 1-acyl-sn-glycerol 3-phosphate (lysophosphatidic acid or LPA). The next three steps are localized to the endoplasmic reticulum membrane. The enzyme 1-acyl-sn-glycerol-3-phosphate acyltransferase converts LPA into phosphatidic acid (1,2-diacyl-sn-glycerol 3-phosphate) by esterifying an acyl-group to the sn-2 position of the glycerol backbone. Next, magnesium-dependent phosphatidate phosphatase catalyzes the conversion of phosphatidic acid into diacylglycerol. Last, the enzyme diacylglycerol O-acyltransferase synthesizes triacylglycerol from diacylglycerol and a fatty acyl-CoA.

Reactions:
1. NADH + Dihydroxyacetone phosphate + Hydrogen Ion => NAD + Glycerol 3-phosphate; catalysed by Glycerol-3-phosphate dehydrogenase [NAD(+)], cytoplasmic (Gpd1l)
2. Eicosanoyl-CoA + Glycerol 3-phosphate => Coenzyme A + LPA(20:0/0:0); catalysed by Glycerol-3-phosphate acyltransferase 2, mitochondrial (Gpat2)
3. Transport: LPA(20:0/0:0) [Mitochondrial Outer Membrane] => LPA(20:0/0:0) [Endoplasmic Reticulum Membrane]
4. LPA(20:0/0:0) + Tridecanoyl-CoA => Coenzyme A + PA(20:0/13:0); catalysed by 1-acylglycerol-3-phosphate O-acyltransferase 1
5. Water + PA(20:0/13:0) => Phosphate + DG(20:0/13:0/0:0); catalysed by Lipin 2
6. Decanoyl-CoA + DG(20:0/13:0/0:0) => Coenzyme A + TG(20:0/13:0/10:0); catalysed by Diacylglycerol O-acyltransferase (Dgat1)

Linked pathways:
Glycolysis via Dihydroxyacetone phosphate

Proteins:
Glycerol-3-phosphate dehydrogenase [NAD(+)] (Gpd1l, D3ZAP9); Glycerol-3-phosphate acyltransferase 2, mitochondrial (Gpat2, D3ZI76); 1-acylglycerol-3-phosphate O-acyltransferase 1; Lipin 2; Diacylglycerol O-acyltransferase 1 (Dgat1, Q9ERM3)

Metabolites:
Coenzyme A; DG(20:0/13:0/0:0); Decanoyl-CoA; Dihydroxyacetone phosphate; Eicosanoyl-CoA; Glycerol 3-phosphate; Hydrogen Ion; LPA(20:0/0:0); NAD; NADH; PA(20:0/13:0); Phosphate; TG(20:0/13:0/10:0); Tridecanoyl-CoA; Water